# Fatty acid metabolism - Thermoactinomyces vulgaris
KEGG pathway tvu01212
Organism: Thermoactinomyces vulgaris (Prokaryotes > Bacteria > Bacilli > Thermoactinomyces)
Genes are placed on KEGG's reference pathway by orthology. The organism may not use every step.
Class: Pathway map

[Fatty acid biosynthesis, elongation (module M00083, complete in this genome)]
(1) Acetyl-[acyl-carrier protein] + Malonyl-[acyl-carrier protein] => Acetoacetyl-[acp]. Acetyl-[acyl-carrier protein] + Malonyl-[acyl-carrier protein] <=> Acetoacetyl-[acp] + CO2 + Acyl-carrier protein (R04355, EC 2.3.1.179). Catalysed by 3-oxoacyl-[acyl-carrier-protein] synthase II: fabF (AB849_009895).
(2) Acetoacetyl-[acp] => (3R)-3-Hydroxybutanoyl-[acyl-carrier protein]. (3R)-3-Hydroxybutanoyl-[acyl-carrier protein] + NADP+ <=> Acetoacetyl-[acp] + NADPH + H+ (R04533, EC 1.1.1.100). Catalysed by 3-oxoacyl-[acyl-carrier protein] reductase: AB849_000370, AB849_002260, AB849_006850, fabG (AB849_009885), AB849_010520, AB849_011510, AB849_011560.
(3) (3R)-3-Hydroxybutanoyl-[acyl-carrier protein] => But-2-enoyl-[acyl-carrier protein]. (3R)-3-Hydroxybutanoyl-[acyl-carrier protein] <=> But-2-enoyl-[acyl-carrier protein] + H2O (R04428, EC 4.2.1.59). Catalysed by 3-hydroxyacyl-[acyl-carrier-protein] dehydratase: fabZ (AB849_005510).
(4) But-2-enoyl-[acyl-carrier protein] => Butyryl-[acp]. Butyryl-[acp] + NAD+ <=> But-2-enoyl-[acyl-carrier protein] + NADH + H+ (R04429, EC 1.3.1.9). Catalysed by enoyl-[acyl-carrier protein] reductase I: fabI (AB849_011085); enoyl-[acyl-carrier protein] reductase / trans-2-enoyl-CoA reductase (NAD+): AB849_009380. Alternatively: Butyryl-[acp] + NADP+ <=> But-2-enoyl-[acyl-carrier protein] + NADPH + H+ (R04430, EC 1.3.1.10). Catalysed by enoyl-[acyl-carrier protein] reductase I: fabI.
(5) Butyryl-[acp] + Malonyl-[acyl-carrier protein] => 3-Oxohexanoyl-[acp]. Butyryl-[acp] + Malonyl-[acyl-carrier protein] <=> 3-Oxohexanoyl-[acp] + CO2 + Acyl-carrier protein (R04952, EC 2.3.1.179). Catalysed by 3-oxoacyl-[acyl-carrier-protein] synthase II: fabF.
(6) 3-Oxohexanoyl-[acp] => (3R)-3-Hydroxyhexanoyl-[acyl-carrier protein]. (3R)-3-Hydroxyhexanoyl-[acyl-carrier protein] + NADP+ <=> 3-Oxohexanoyl-[acp] + NADPH + H+ (R04953, EC 1.1.1.100). Catalysed by 3-oxoacyl-[acyl-carrier protein] reductase: AB849_000370, AB849_002260, AB849_006850, fabG, AB849_010520, AB849_011510, AB849_011560.
(7) (3R)-3-Hydroxyhexanoyl-[acyl-carrier protein] => trans-Hex-2-enoyl-[acp]. (3R)-3-Hydroxyhexanoyl-[acyl-carrier protein] <=> trans-Hex-2-enoyl-[acp] + H2O (R04954, EC 4.2.1.59). Catalysed by 3-hydroxyacyl-[acyl-carrier-protein] dehydratase: fabZ.
(8) trans-Hex-2-enoyl-[acp] => Hexanoyl-[acp]. Hexanoyl-[acp] + NAD+ <=> trans-Hex-2-enoyl-[acp] + NADH + H+ (R04955, EC 1.3.1.9). Catalysed by enoyl-[acyl-carrier protein] reductase I: fabI; enoyl-[acyl-carrier protein] reductase / trans-2-enoyl-CoA reductase (NAD+): AB849_009380. Alternatively: Hexanoyl-[acp] + NADP+ <=> trans-Hex-2-enoyl-[acp] + NADPH + H+ (R04956, EC 1.3.1.10). Catalysed by enoyl-[acyl-carrier protein] reductase I: fabI.
(9) Hexanoyl-[acp] + Malonyl-[acyl-carrier protein] => 3-Oxooctanoyl-[acp]. Hexanoyl-[acp] + Malonyl-[acyl-carrier protein] <=> 3-Oxooctanoyl-[acp] + CO2 + Acyl-carrier protein (R04957, EC 2.3.1.179). Catalysed by 3-oxoacyl-[acyl-carrier-protein] synthase II: fabF.
(10) 3-Oxooctanoyl-[acp] => (3R)-3-Hydroxyoctanoyl-[acyl-carrier protein]. (3R)-3-Hydroxyoctanoyl-[acyl-carrier protein] + NADP+ <=> 3-Oxooctanoyl-[acp] + NADPH + H+ (R04536, EC 1.1.1.100). Catalysed by 3-oxoacyl-[acyl-carrier protein] reductase: AB849_000370, AB849_002260, AB849_006850, fabG, AB849_010520, AB849_011510, AB849_011560.
(11) (3R)-3-Hydroxyoctanoyl-[acyl-carrier protein] => trans-Oct-2-enoyl-[acp]. (3R)-3-Hydroxyoctanoyl-[acyl-carrier protein] <=> trans-Oct-2-enoyl-[acp] + H2O (R04537, EC 4.2.1.59). Catalysed by 3-hydroxyacyl-[acyl-carrier-protein] dehydratase: fabZ.
(12) trans-Oct-2-enoyl-[acp] => Octanoyl-[acp]. Octanoyl-[acp] + NAD+ <=> trans-Oct-2-enoyl-[acp] + NADH + H+ (R04958, EC 1.3.1.9). Catalysed by enoyl-[acyl-carrier protein] reductase I: fabI; enoyl-[acyl-carrier protein] reductase / trans-2-enoyl-CoA reductase (NAD+): AB849_009380. Alternatively: Octanoyl-[acp] + NADP+ <=> trans-Oct-2-enoyl-[acp] + NADPH + H+ (R04959, EC 1.3.1.10). Catalysed by enoyl-[acyl-carrier protein] reductase I: fabI.
(13) Octanoyl-[acp] + Malonyl-[acyl-carrier protein] => 3-Oxodecanoyl-[acp]. Octanoyl-[acp] + Malonyl-[acyl-carrier protein] <=> 3-Oxodecanoyl-[acp] + CO2 + Acyl-carrier protein (R04960, EC 2.3.1.179). Catalysed by 3-oxoacyl-[acyl-carrier-protein] synthase II: fabF.
(14) 3-Oxodecanoyl-[acp] => (3R)-3-Hydroxydecanoyl-[acyl-carrier protein]. (3R)-3-Hydroxydecanoyl-[acyl-carrier protein] + NADP+ <=> 3-Oxodecanoyl-[acp] + NADPH (R04534, EC 1.1.1.100). Catalysed by 3-oxoacyl-[acyl-carrier protein] reductase: AB849_000370, AB849_002260, AB849_006850, fabG, AB849_010520, AB849_011510, AB849_011560.
(15) (3R)-3-Hydroxydecanoyl-[acyl-carrier protein] => trans-Dec-2-enoyl-[acp]. (3R)-3-Hydroxydecanoyl-[acyl-carrier protein] <=> trans-Dec-2-enoyl-[acp] + H2O (R04535, EC 4.2.1.59). Catalysed by 3-hydroxyacyl-[acyl-carrier-protein] dehydratase: fabZ.
(16) trans-Dec-2-enoyl-[acp] => Decanoyl-[acp]. Decanoyl-[acp] + NAD+ <=> trans-Dec-2-enoyl-[acp] + NADH + H+ (R04961, EC 1.3.1.9). Catalysed by enoyl-[acyl-carrier protein] reductase I: fabI; enoyl-[acyl-carrier protein] reductase / trans-2-enoyl-CoA reductase (NAD+): AB849_009380. Alternatively: Decanoyl-[acp] + NADP+ <=> trans-Dec-2-enoyl-[acp] + NADPH + H+ (R04962, EC 1.3.1.10). Catalysed by enoyl-[acyl-carrier protein] reductase I: fabI.
(17) Decanoyl-[acp] + Malonyl-[acyl-carrier protein] => 3-Oxododecanoyl-[acp]. Decanoyl-[acp] + Malonyl-[acyl-carrier protein] <=> 3-Oxododecanoyl-[acp] + CO2 + Acyl-carrier protein (R04963, EC 2.3.1.179). Catalysed by 3-oxoacyl-[acyl-carrier-protein] synthase II: fabF.
(18) 3-Oxododecanoyl-[acp] => (3R)-3-Hydroxydodecanoyl-[acyl-carrier protein]. (3R)-3-Hydroxydodecanoyl-[acyl-carrier protein] + NADP+ <=> 3-Oxododecanoyl-[acp] + NADPH + H+ (R04964, EC 1.1.1.100). Catalysed by 3-oxoacyl-[acyl-carrier protein] reductase: AB849_000370, AB849_002260, AB849_006850, fabG, AB849_010520, AB849_011510, AB849_011560.
(19) (3R)-3-Hydroxydodecanoyl-[acyl-carrier protein] => trans-Dodec-2-enoyl-[acp]. (3R)-3-Hydroxydodecanoyl-[acyl-carrier protein] <=> trans-Dodec-2-enoyl-[acp] + H2O (R04965, EC 4.2.1.59). Catalysed by 3-hydroxyacyl-[acyl-carrier-protein] dehydratase: fabZ.
(20) trans-Dodec-2-enoyl-[acp] => Dodecanoyl-[acyl-carrier protein]. Dodecanoyl-[acyl-carrier protein] + NAD+ <=> trans-Dodec-2-enoyl-[acp] + NADH + H+ (R04724, EC 1.3.1.9). Catalysed by enoyl-[acyl-carrier protein] reductase I: fabI; enoyl-[acyl-carrier protein] reductase / trans-2-enoyl-CoA reductase (NAD+): AB849_009380. Alternatively: Dodecanoyl-[acyl-carrier protein] + NADP+ <=> trans-Dodec-2-enoyl-[acp] + NADPH + H+ (R04725, EC 1.3.1.10). Catalysed by enoyl-[acyl-carrier protein] reductase I: fabI.
(21) Dodecanoyl-[acyl-carrier protein] + Malonyl-[acyl-carrier protein] => 3-Oxotetradecanoyl-[acp]. Dodecanoyl-[acyl-carrier protein] + Malonyl-[acyl-carrier protein] <=> 3-Oxotetradecanoyl-[acp] + CO2 + Acyl-carrier protein (R04726, EC 2.3.1.179). Catalysed by 3-oxoacyl-[acyl-carrier-protein] synthase II: fabF.
(22) 3-Oxotetradecanoyl-[acp] => (3R)-3-Hydroxytetradecanoyl-[acyl-carrier protein]. (3R)-3-Hydroxytetradecanoyl-[acyl-carrier protein] + NADP+ <=> 3-Oxotetradecanoyl-[acp] + NADPH + H+ (R04566, EC 1.1.1.100). Catalysed by 3-oxoacyl-[acyl-carrier protein] reductase: AB849_000370, AB849_002260, AB849_006850, fabG, AB849_010520, AB849_011510, AB849_011560.
(23) (3R)-3-Hydroxytetradecanoyl-[acyl-carrier protein] => trans-Tetradec-2-enoyl-[acp]. (3R)-3-Hydroxytetradecanoyl-[acyl-carrier protein] <=> trans-Tetradec-2-enoyl-[acp] + H2O (R04568, EC 4.2.1.59). Catalysed by 3-hydroxyacyl-[acyl-carrier-protein] dehydratase: fabZ.
(24) trans-Tetradec-2-enoyl-[acp] => Tetradecanoyl-[acp]. Tetradecanoyl-[acp] + NAD+ <=> trans-Tetradec-2-enoyl-[acp] + NADH + H+ (R04966, EC 1.3.1.9). Catalysed by enoyl-[acyl-carrier protein] reductase I: fabI; enoyl-[acyl-carrier protein] reductase / trans-2-enoyl-CoA reductase (NAD+): AB849_009380. Alternatively: Tetradecanoyl-[acp] + NADP+ <=> trans-Tetradec-2-enoyl-[acp] + NADPH + H+ (R04967, EC 1.3.1.10). Catalysed by enoyl-[acyl-carrier protein] reductase I: fabI.
(25) Tetradecanoyl-[acp] + Malonyl-[acyl-carrier protein] => 3-Oxohexadecanoyl-[acp]. Tetradecanoyl-[acp] + Malonyl-[acyl-carrier protein] <=> 3-Oxohexadecanoyl-[acp] + CO2 + Acyl-carrier protein (R04968, EC 2.3.1.179). Catalysed by 3-oxoacyl-[acyl-carrier-protein] synthase II: fabF.
(26) 3-Oxohexadecanoyl-[acp] => (3R)-3-Hydroxypalmitoyl-[acyl-carrier protein]. (3R)-3-Hydroxypalmitoyl-[acyl-carrier protein] + NADP+ <=> 3-Oxohexadecanoyl-[acp] + NADPH + H+ (R04543, EC 1.1.1.100). Catalysed by 3-oxoacyl-[acyl-carrier protein] reductase: AB849_000370, AB849_002260, AB849_006850, fabG, AB849_010520, AB849_011510, AB849_011560.
(27) (3R)-3-Hydroxypalmitoyl-[acyl-carrier protein] => trans-Hexadec-2-enoyl-[acp]. (3R)-3-Hydroxypalmitoyl-[acyl-carrier protein] <=> trans-Hexadec-2-enoyl-[acp] + H2O (R04544, EC 4.2.1.59). Catalysed by 3-hydroxyacyl-[acyl-carrier-protein] dehydratase: fabZ.
(28) trans-Hexadec-2-enoyl-[acp] => Hexadecanoyl-[acp]. Hexadecanoyl-[acp] + NAD+ <=> trans-Hexadec-2-enoyl-[acp] + NADH + H+ (R04969, EC 1.3.1.9). Catalysed by enoyl-[acyl-carrier protein] reductase I: fabI; enoyl-[acyl-carrier protein] reductase / trans-2-enoyl-CoA reductase (NAD+): AB849_009380. Alternatively: Hexadecanoyl-[acp] + NADP+ <=> trans-Hexadec-2-enoyl-[acp] + NADPH + H+ (R04970, EC 1.3.1.10). Catalysed by enoyl-[acyl-carrier protein] reductase I: fabI.

[Fatty acid biosynthesis, initiation (module M00082, complete in this genome)]
(1) Acetyl-CoA => Malonyl-CoA. ATP + Acetyl-CoA + HCO3- <=> ADP + Orthophosphate + Malonyl-CoA (R00742, EC 6.4.1.2). Catalysed by acetyl-CoA carboxylase, biotin carboxylase subunit: AB849_009405, accC (AB849_012535); acetyl-CoA carboxylase carboxyl transferase subunit alpha: AB849_001225; acetyl-CoA carboxylase carboxyl transferase subunit beta: AB849_001230; acetyl-CoA carboxylase biotin carboxyl carrier protein: AB849_009410, accB (AB849_012540).
(2) Malonyl-CoA => Malonyl-[acyl-carrier protein]. Malonyl-CoA + Acyl-carrier protein <=> CoA + Malonyl-[acyl-carrier protein] (R01626, EC 2.3.1.39). Catalysed by [acyl-carrier-protein] S-malonyltransferase: fabD (AB849_009880).
(3) From the substrate of step 1: Acetyl-CoA => Acetyl-[acyl-carrier protein]. Reaction R01624. No gene is listed for this step.
(4) Acetyl-[acyl-carrier protein] + Malonyl-[acyl-carrier protein] => Acetoacetyl-[acp]. Reaction R04355 (fabF), as in step 1 of module M00083.
* Alternative to steps 3-4: Acetyl-CoA + Malonyl-[acyl-carrier protein] => Acetoacetyl-[acp]. Acetyl-CoA + Malonyl-[acyl-carrier protein] <=> Acetoacetyl-[acp] + CoA + CO2 (R10707, EC 2.3.1.180). Catalysed by 3-oxoacyl-[acyl-carrier-protein] synthase III: AB849_009875.

[beta-Oxidation (module M00087, partly present)]
(1) Palmitoyl-CoA => trans-Hexadec-2-enoyl-CoA. Reaction R01279. No gene is listed for this step.
(2) trans-Hexadec-2-enoyl-CoA <=> (S)-3-Hydroxyhexadecanoyl-CoA. (S)-3-Hydroxyhexadecanoyl-CoA <=> trans-Hexadec-2-enoyl-CoA + H2O (R04738, EC 4.2.1.17). Catalysed by enoyl-CoA hydratase: AB849_007140.
(3) (S)-3-Hydroxyhexadecanoyl-CoA <=> 3-Oxopalmitoyl-CoA. (S)-3-Hydroxyhexadecanoyl-CoA + NAD+ <=> 3-Oxopalmitoyl-CoA + NADH + H+ (R04737, EC 1.1.1.35). Catalysed by 3-hydroxyacyl-CoA dehydrogenase: AB849_006440.
(4) 3-Oxopalmitoyl-CoA <=> Tetradecanoyl-CoA + Acetyl-CoA. Tetradecanoyl-CoA + Acetyl-CoA <=> CoA + 3-Oxopalmitoyl-CoA (R03991, EC 2.3.1.16). Catalysed by acetyl-CoA acyltransferase: AB849_000050, AB849_006445, AB849_011555.
(5) Tetradecanoyl-CoA => trans-Tetradec-2-enoyl-CoA. Reaction R03990. No gene is listed for this step.
(6) trans-Tetradec-2-enoyl-CoA <=> (S)-3-Hydroxytetradecanoyl-CoA. (S)-3-Hydroxytetradecanoyl-CoA <=> trans-Tetradec-2-enoyl-CoA + H2O (R04740, EC 4.2.1.17). Catalysed by enoyl-CoA hydratase: AB849_007140.
(7) (S)-3-Hydroxytetradecanoyl-CoA <=> 3-Oxotetradecanoyl-CoA. (S)-3-Hydroxytetradecanoyl-CoA + NAD+ <=> 3-Oxotetradecanoyl-CoA + NADH (R04739, EC 1.1.1.35). Catalysed by 3-hydroxyacyl-CoA dehydrogenase: AB849_006440.
(8) 3-Oxotetradecanoyl-CoA <=> Lauroyl-CoA + Acetyl-CoA. Lauroyl-CoA + Acetyl-CoA <=> CoA + 3-Oxotetradecanoyl-CoA (R03858, EC 2.3.1.16). Catalysed by acetyl-CoA acyltransferase: AB849_000050, AB849_006445, AB849_011555.
(9) Lauroyl-CoA => 2-trans-Dodecenoyl-CoA. Reaction R03857. No gene is listed for this step.
(10) 2-trans-Dodecenoyl-CoA <=> (S)-3-Hydroxydodecanoyl-CoA. (S)-3-Hydroxydodecanoyl-CoA <=> 2-trans-Dodecenoyl-CoA + H2O (R04170, EC 4.2.1.17). Catalysed by enoyl-CoA hydratase: AB849_007140.
(11) (S)-3-Hydroxydodecanoyl-CoA <=> 3-Oxododecanoyl-CoA. (S)-3-Hydroxydodecanoyl-CoA + NAD+ <=> 3-Oxododecanoyl-CoA + NADH + H+ (R04741, EC 1.1.1.35). Catalysed by 3-hydroxyacyl-CoA dehydrogenase: AB849_006440.
(12) 3-Oxododecanoyl-CoA <=> Decanoyl-CoA + Acetyl-CoA. Decanoyl-CoA + Acetyl-CoA <=> CoA + 3-Oxododecanoyl-CoA (R04742, EC 2.3.1.16). Catalysed by acetyl-CoA acyltransferase: AB849_000050, AB849_006445, AB849_011555.
(13) Decanoyl-CoA => trans-Dec-2-enoyl-CoA. Reaction R04754. No gene is listed for this step.
(14) trans-Dec-2-enoyl-CoA <=> (S)-Hydroxydecanoyl-CoA. (S)-Hydroxydecanoyl-CoA <=> trans-Dec-2-enoyl-CoA + H2O (R04744, EC 4.2.1.17). Catalysed by enoyl-CoA hydratase: AB849_007140.
(15) (S)-Hydroxydecanoyl-CoA <=> 3-Oxodecanoyl-CoA. (S)-Hydroxydecanoyl-CoA + NAD+ <=> 3-Oxodecanoyl-CoA + NADH + H+ (R04743, EC 1.1.1.35). Catalysed by 3-hydroxyacyl-CoA dehydrogenase: AB849_006440.
(16) 3-Oxodecanoyl-CoA <=> Octanoyl-CoA + Acetyl-CoA. Octanoyl-CoA + Acetyl-CoA <=> CoA + 3-Oxodecanoyl-CoA (R03778, EC 2.3.1.16). Catalysed by acetyl-CoA acyltransferase: AB849_000050, AB849_006445, AB849_011555.
(17) Octanoyl-CoA => trans-Oct-2-enoyl-CoA. Reaction R03777. No gene is listed for this step.
(18) trans-Oct-2-enoyl-CoA <=> (S)-3-Hydroxyoctanoyl-CoA. (S)-3-Hydroxyoctanoyl-CoA <=> trans-Oct-2-enoyl-CoA + H2O (R04746, EC 4.2.1.17). Catalysed by enoyl-CoA hydratase: AB849_007140.
(19) (S)-3-Hydroxyoctanoyl-CoA <=> 3-Oxooctanoyl-CoA. (S)-3-Hydroxyoctanoyl-CoA + NAD+ <=> 3-Oxooctanoyl-CoA + NADH + H+ (R04745, EC 1.1.1.35). Catalysed by 3-hydroxyacyl-CoA dehydrogenase: AB849_006440.
(20) 3-Oxooctanoyl-CoA <=> Hexanoyl-CoA + Acetyl-CoA. Hexanoyl-CoA + Acetyl-CoA <=> CoA + 3-Oxooctanoyl-CoA (R04747, EC 2.3.1.16). Catalysed by acetyl-CoA acyltransferase: AB849_000050, AB849_006445, AB849_011555.
(21) Hexanoyl-CoA => trans-Hex-2-enoyl-CoA. Hexanoyl-CoA + FAD <=> trans-Hex-2-enoyl-CoA + FADH2 (R04751, EC 1.3.8.1). Catalysed by butyryl-CoA dehydrogenase: AB849_005190.
(22) trans-Hex-2-enoyl-CoA <=> (S)-Hydroxyhexanoyl-CoA. (S)-Hydroxyhexanoyl-CoA <=> trans-Hex-2-enoyl-CoA + H2O (R04749, EC 4.2.1.17). Catalysed by enoyl-CoA hydratase: AB849_007140.
(23) (S)-Hydroxyhexanoyl-CoA <=> 3-Oxohexanoyl-CoA. (S)-Hydroxyhexanoyl-CoA + NAD+ <=> 3-Oxohexanoyl-CoA + NADH + H+ (R04748, EC 1.1.1.35). Catalysed by 3-hydroxyacyl-CoA dehydrogenase: AB849_006440.
(24) 3-Oxohexanoyl-CoA <=> Butanoyl-CoA + Acetyl-CoA. Acetyl-CoA + Butanoyl-CoA <=> CoA + 3-Oxohexanoyl-CoA (R01177, EC 2.3.1.16, 2.3.1.9). Catalysed by acetyl-CoA C-acetyltransferase: AB849_005175; acetyl-CoA acyltransferase: AB849_000050, AB849_006445, AB849_011555.
(25) Butanoyl-CoA <=> Crotonoyl-CoA. Butanoyl-CoA + FAD <=> FADH2 + Crotonoyl-CoA (R01175, EC 1.3.8.1). Catalysed by butyryl-CoA dehydrogenase: AB849_005190.
(26) Crotonoyl-CoA <=> (S)-3-Hydroxybutanoyl-CoA. (S)-3-Hydroxybutanoyl-CoA <=> Crotonoyl-CoA + H2O (R03026, EC 4.2.1.17). Catalysed by enoyl-CoA hydratase: AB849_007140.
(27) (S)-3-Hydroxybutanoyl-CoA <=> Acetoacetyl-CoA. (S)-3-Hydroxybutanoyl-CoA + NAD+ <=> Acetoacetyl-CoA + NADH + H+ (R01975, EC 1.1.1.35). Catalysed by 3-hydroxyacyl-CoA dehydrogenase: AB849_006440.
(28) Acetoacetyl-CoA <=> Acetyl-CoA. 2 Acetyl-CoA <=> CoA + Acetoacetyl-CoA (R00238, EC 2.3.1.16, 2.3.1.9). Catalysed by acetyl-CoA C-acetyltransferase: AB849_005175; acetyl-CoA acyltransferase: AB849_000050, AB849_006445, AB849_011555.

[Further reactions]
* Hexadecanoic acid => Palmitoyl-CoA. ATP + Hexadecanoic acid + CoA <=> AMP + Palmitoyl-CoA + Diphosphate (R01280, EC 6.2.1.3). Catalysed by long-chain-fatty-acid---CoA ligase: AB849_000360, AB849_000800, AB849_011565.
* Hexadecanoyl-[acp] => 3-Oxostearoyl-[acp]. Hexadecanoyl-[acp] + Malonyl-[acyl-carrier protein] <=> 3-Oxostearoyl-[acp] + Acyl-carrier protein + CO2 (R07762, EC 2.3.1.179). Catalysed by 3-oxoacyl-[acyl-carrier-protein] synthase II: fabF.
* 3-Oxostearoyl-[acp] => (3R)-3-Hydroxyoctadecanoyl-[acyl-carrier protein]. 3-Oxostearoyl-[acp] + NADPH + H+ <=> (3R)-3-Hydroxyoctadecanoyl-[acyl-carrier protein] + NADP+ (R07763, EC 1.1.1.100). Catalysed by 3-oxoacyl-[acyl-carrier protein] reductase: AB849_000370, AB849_002260, AB849_006850, fabG, AB849_010520, AB849_011510, AB849_011560.
* (3R)-3-Hydroxyoctadecanoyl-[acyl-carrier protein] => (2E)-Octadecenoyl-[acp]. (3R)-3-Hydroxyoctadecanoyl-[acyl-carrier protein] <=> (2E)-Octadecenoyl-[acp] + H2O (R07764, EC 2.3.1.-, 4.2.1.-). Catalysed by 3-hydroxyacyl-[acyl-carrier-protein] dehydratase: fabZ.
* (2E)-Octadecenoyl-[acp] => Octadecanoyl-[acyl-carrier protein]. (2E)-Octadecenoyl-[acp] + NADH + H+ <=> Octadecanoyl-[acyl-carrier protein] + NAD+ (R07765, EC 1.3.1.9). Catalysed by enoyl-[acyl-carrier protein] reductase I: fabI.

[Modules complete in this genome]
* beta-Oxidation, acyl-CoA synthesis (M00086)
* Fatty acid biosynthesis, initiation (M00082)
* Fatty acid biosynthesis, elongation (M00083)

[Related pathways]
* Citrate cycle (TCA cycle)
